Pathway: Metabolic pathways - Tenebrio molitor (yellow mealworm) (part 1 of 8)
KEGG pathway tmol01100
Organism: Tenebrio molitor (yellow mealworm) (Eukaryotes > Animals > Insects > Coleoptera)
The steps and any description are KEGG's general ones. This genome's genes are matched to them by orthology.
Only part of this genome's gene assignments is listed here.
Class: Pathway map

[Fatty acid biosynthesis, elongation (module M00083, complete in this genome)]
Step 1: Acetyl-[acyl-carrier protein] + Malonyl-[acyl-carrier protein] <=> Acetoacetyl-[acp]. Acetyl-[acyl-carrier protein] + Malonyl-[acyl-carrier protein] <=> Acetoacetyl-[acp] + CO2 + Acyl-carrier protein (R04355, EC 2.3.1.179, 2.3.1.85). Catalysed by fatty acid synthase, animal type: 138127526, 138128557, 138129424, 138133803, 138134760; 3-oxoacyl-[acyl-carrier-protein] synthase II: 138127374.
Step 2: Acetoacetyl-[acp] <=> (3R)-3-Hydroxybutanoyl-[acyl-carrier protein]. (3R)-3-Hydroxybutanoyl-[acyl-carrier protein] + NADP+ <=> Acetoacetyl-[acp] + NADPH + H+ (R04533, EC 2.3.1.85). Catalysed by fatty acid synthase, animal type: 138127526, 138128557, 138129424, 138133803, 138134760.
Step 3: (3R)-3-Hydroxybutanoyl-[acyl-carrier protein] <=> But-2-enoyl-[acyl-carrier protein]. (3R)-3-Hydroxybutanoyl-[acyl-carrier protein] <=> But-2-enoyl-[acyl-carrier protein] + H2O (R04428, EC 2.3.1.85). Catalysed by fatty acid synthase, animal type: 138127526, 138128557, 138129424, 138133803, 138134760.
Step 4: But-2-enoyl-[acyl-carrier protein] <=> Butyryl-[acp]. Butyryl-[acp] + NADP+ <=> But-2-enoyl-[acyl-carrier protein] + NADPH + H+ (R04430, EC 2.3.1.85, 1.3.1.-). Catalysed by fatty acid synthase, animal type: 138127526, 138128557, 138129424, 138133803, 138134760; mitochondrial enoyl-[acyl-carrier protein] reductase / trans-2-enoyl-CoA reductase: 138139302.
Step 5: Butyryl-[acp] + Malonyl-[acyl-carrier protein] <=> 3-Oxohexanoyl-[acp]. Butyryl-[acp] + Malonyl-[acyl-carrier protein] <=> 3-Oxohexanoyl-[acp] + CO2 + Acyl-carrier protein (R04952, EC 2.3.1.179, 2.3.1.85). Catalysed by fatty acid synthase, animal type: 138127526, 138128557, 138129424, 138133803, 138134760; 3-oxoacyl-[acyl-carrier-protein] synthase II: 138127374.
Step 6: 3-Oxohexanoyl-[acp] <=> (3R)-3-Hydroxyhexanoyl-[acyl-carrier protein]. (3R)-3-Hydroxyhexanoyl-[acyl-carrier protein] + NADP+ <=> 3-Oxohexanoyl-[acp] + NADPH + H+ (R04953, EC 2.3.1.85). Catalysed by fatty acid synthase, animal type: 138127526, 138128557, 138129424, 138133803, 138134760.
Step 7: (3R)-3-Hydroxyhexanoyl-[acyl-carrier protein] <=> trans-Hex-2-enoyl-[acp]. (3R)-3-Hydroxyhexanoyl-[acyl-carrier protein] <=> trans-Hex-2-enoyl-[acp] + H2O (R04954, EC 2.3.1.85). Catalysed by fatty acid synthase, animal type: 138127526, 138128557, 138129424, 138133803, 138134760.
Step 8: trans-Hex-2-enoyl-[acp] <=> Hexanoyl-[acp]. Hexanoyl-[acp] + NADP+ <=> trans-Hex-2-enoyl-[acp] + NADPH + H+ (R04956, EC 2.3.1.85, 1.3.1.-). Catalysed by fatty acid synthase, animal type: 138127526, 138128557, 138129424, 138133803, 138134760; mitochondrial enoyl-[acyl-carrier protein] reductase / trans-2-enoyl-CoA reductase: 138139302.
Step 9: Hexanoyl-[acp] + Malonyl-[acyl-carrier protein] <=> 3-Oxooctanoyl-[acp]. Hexanoyl-[acp] + Malonyl-[acyl-carrier protein] <=> 3-Oxooctanoyl-[acp] + CO2 + Acyl-carrier protein (R04957, EC 2.3.1.179, 2.3.1.85). Catalysed by fatty acid synthase, animal type: 138127526, 138128557, 138129424, 138133803, 138134760; 3-oxoacyl-[acyl-carrier-protein] synthase II: 138127374.
Step 10: 3-Oxooctanoyl-[acp] <=> (3R)-3-Hydroxyoctanoyl-[acyl-carrier protein]. (3R)-3-Hydroxyoctanoyl-[acyl-carrier protein] + NADP+ <=> 3-Oxooctanoyl-[acp] + NADPH + H+ (R04536, EC 2.3.1.85). Catalysed by fatty acid synthase, animal type: 138127526, 138128557, 138129424, 138133803, 138134760.
Step 11: (3R)-3-Hydroxyoctanoyl-[acyl-carrier protein] <=> trans-Oct-2-enoyl-[acp]. (3R)-3-Hydroxyoctanoyl-[acyl-carrier protein] <=> trans-Oct-2-enoyl-[acp] + H2O (R04537, EC 2.3.1.85). Catalysed by fatty acid synthase, animal type: 138127526, 138128557, 138129424, 138133803, 138134760.
Step 12: trans-Oct-2-enoyl-[acp] <=> Octanoyl-[acp]. Octanoyl-[acp] + NADP+ <=> trans-Oct-2-enoyl-[acp] + NADPH + H+ (R04959, EC 2.3.1.85, 1.3.1.-). Catalysed by fatty acid synthase, animal type: 138127526, 138128557, 138129424, 138133803, 138134760; mitochondrial enoyl-[acyl-carrier protein] reductase / trans-2-enoyl-CoA reductase: 138139302.
Step 13: Octanoyl-[acp] + Malonyl-[acyl-carrier protein] <=> 3-Oxodecanoyl-[acp]. Octanoyl-[acp] + Malonyl-[acyl-carrier protein] <=> 3-Oxodecanoyl-[acp] + CO2 + Acyl-carrier protein (R04960, EC 2.3.1.179, 2.3.1.85). Catalysed by fatty acid synthase, animal type: 138127526, 138128557, 138129424, 138133803, 138134760; 3-oxoacyl-[acyl-carrier-protein] synthase II: 138127374.
Step 14: 3-Oxodecanoyl-[acp] <=> (3R)-3-Hydroxydecanoyl-[acyl-carrier protein]. (3R)-3-Hydroxydecanoyl-[acyl-carrier protein] + NADP+ <=> 3-Oxodecanoyl-[acp] + NADPH (R04534, EC 2.3.1.85). Catalysed by fatty acid synthase, animal type: 138127526, 138128557, 138129424, 138133803, 138134760.
Step 15: (3R)-3-Hydroxydecanoyl-[acyl-carrier protein] <=> trans-Dec-2-enoyl-[acp]. (3R)-3-Hydroxydecanoyl-[acyl-carrier protein] <=> trans-Dec-2-enoyl-[acp] + H2O (R04535, EC 2.3.1.85). Catalysed by fatty acid synthase, animal type: 138127526, 138128557, 138129424, 138133803, 138134760.
Step 16: trans-Dec-2-enoyl-[acp] <=> Decanoyl-[acp]. Decanoyl-[acp] + NADP+ <=> trans-Dec-2-enoyl-[acp] + NADPH + H+ (R04962, EC 2.3.1.85, 1.3.1.-). Catalysed by fatty acid synthase, animal type: 138127526, 138128557, 138129424, 138133803, 138134760; mitochondrial enoyl-[acyl-carrier protein] reductase / trans-2-enoyl-CoA reductase: 138139302.
Step 17: Decanoyl-[acp] + Malonyl-[acyl-carrier protein] <=> 3-Oxododecanoyl-[acp]. Decanoyl-[acp] + Malonyl-[acyl-carrier protein] <=> 3-Oxododecanoyl-[acp] + CO2 + Acyl-carrier protein (R04963, EC 2.3.1.179, 2.3.1.85). Catalysed by fatty acid synthase, animal type: 138127526, 138128557, 138129424, 138133803, 138134760; 3-oxoacyl-[acyl-carrier-protein] synthase II: 138127374.
Step 18: 3-Oxododecanoyl-[acp] <=> (3R)-3-Hydroxydodecanoyl-[acyl-carrier protein]. (3R)-3-Hydroxydodecanoyl-[acyl-carrier protein] + NADP+ <=> 3-Oxododecanoyl-[acp] + NADPH + H+ (R04964, EC 2.3.1.85). Catalysed by fatty acid synthase, animal type: 138127526, 138128557, 138129424, 138133803, 138134760.
Step 19: (3R)-3-Hydroxydodecanoyl-[acyl-carrier protein] <=> trans-Dodec-2-enoyl-[acp]. (3R)-3-Hydroxydodecanoyl-[acyl-carrier protein] <=> trans-Dodec-2-enoyl-[acp] + H2O (R04965, EC 2.3.1.85). Catalysed by fatty acid synthase, animal type: 138127526, 138128557, 138129424, 138133803, 138134760.
Step 20: trans-Dodec-2-enoyl-[acp] <=> Dodecanoyl-[acyl-carrier protein]. Dodecanoyl-[acyl-carrier protein] + NADP+ <=> trans-Dodec-2-enoyl-[acp] + NADPH + H+ (R04725, EC 2.3.1.85, 1.3.1.-). Catalysed by fatty acid synthase, animal type: 138127526, 138128557, 138129424, 138133803, 138134760; mitochondrial enoyl-[acyl-carrier protein] reductase / trans-2-enoyl-CoA reductase: 138139302.
Step 21: Dodecanoyl-[acyl-carrier protein] + Malonyl-[acyl-carrier protein] <=> 3-Oxotetradecanoyl-[acp]. Dodecanoyl-[acyl-carrier protein] + Malonyl-[acyl-carrier protein] <=> 3-Oxotetradecanoyl-[acp] + CO2 + Acyl-carrier protein (R04726, EC 2.3.1.179, 2.3.1.85). Catalysed by fatty acid synthase, animal type: 138127526, 138128557, 138129424, 138133803, 138134760; 3-oxoacyl-[acyl-carrier-protein] synthase II: 138127374.
Step 22: 3-Oxotetradecanoyl-[acp] <=> (3R)-3-Hydroxytetradecanoyl-[acyl-carrier protein]. (3R)-3-Hydroxytetradecanoyl-[acyl-carrier protein] + NADP+ <=> 3-Oxotetradecanoyl-[acp] + NADPH + H+ (R04566, EC 2.3.1.85). Catalysed by fatty acid synthase, animal type: 138127526, 138128557, 138129424, 138133803, 138134760.
Step 23: (3R)-3-Hydroxytetradecanoyl-[acyl-carrier protein] <=> trans-Tetradec-2-enoyl-[acp]. (3R)-3-Hydroxytetradecanoyl-[acyl-carrier protein] <=> trans-Tetradec-2-enoyl-[acp] + H2O (R04568, EC 2.3.1.85). Catalysed by fatty acid synthase, animal type: 138127526, 138128557, 138129424, 138133803, 138134760.
Step 24: trans-Tetradec-2-enoyl-[acp] <=> Tetradecanoyl-[acp]. Tetradecanoyl-[acp] + NADP+ <=> trans-Tetradec-2-enoyl-[acp] + NADPH + H+ (R04967, EC 2.3.1.85, 1.3.1.-). Catalysed by fatty acid synthase, animal type: 138127526, 138128557, 138129424, 138133803, 138134760; mitochondrial enoyl-[acyl-carrier protein] reductase / trans-2-enoyl-CoA reductase: 138139302.
Step 25: Tetradecanoyl-[acp] + Malonyl-[acyl-carrier protein] <=> 3-Oxohexadecanoyl-[acp]. Tetradecanoyl-[acp] + Malonyl-[acyl-carrier protein] <=> 3-Oxohexadecanoyl-[acp] + CO2 + Acyl-carrier protein (R04968, EC 2.3.1.179, 2.3.1.85). Catalysed by fatty acid synthase, animal type: 138127526, 138128557, 138129424, 138133803, 138134760; 3-oxoacyl-[acyl-carrier-protein] synthase II: 138127374.
Step 26: 3-Oxohexadecanoyl-[acp] <=> (3R)-3-Hydroxypalmitoyl-[acyl-carrier protein]. (3R)-3-Hydroxypalmitoyl-[acyl-carrier protein] + NADP+ <=> 3-Oxohexadecanoyl-[acp] + NADPH + H+ (R04543, EC 2.3.1.85). Catalysed by fatty acid synthase, animal type: 138127526, 138128557, 138129424, 138133803, 138134760.
Step 27: (3R)-3-Hydroxypalmitoyl-[acyl-carrier protein] <=> trans-Hexadec-2-enoyl-[acp]. (3R)-3-Hydroxypalmitoyl-[acyl-carrier protein] <=> trans-Hexadec-2-enoyl-[acp] + H2O (R04544, EC 2.3.1.85). Catalysed by fatty acid synthase, animal type: 138127526, 138128557, 138129424, 138133803, 138134760.
Step 28: trans-Hexadec-2-enoyl-[acp] <=> Hexadecanoyl-[acp]. Hexadecanoyl-[acp] + NADP+ <=> trans-Hexadec-2-enoyl-[acp] + NADPH + H+ (R04970, EC 2.3.1.85, 1.3.1.-). Catalysed by fatty acid synthase, animal type: 138127526, 138128557, 138129424, 138133803, 138134760; mitochondrial enoyl-[acyl-carrier protein] reductase / trans-2-enoyl-CoA reductase: 138139302.

[beta-Oxidation (module M00087, complete in this genome)]
Step 1: Palmitoyl-CoA <=> trans-Hexadec-2-enoyl-CoA. Palmitoyl-CoA + FAD <=> trans-Hexadec-2-enoyl-CoA + FADH2 (R01279, EC 1.3.3.6, 1.3.8.9). Catalysed by acyl-CoA oxidase: 138126181; very long chain acyl-CoA dehydrogenase: Acadvl (138139736).
Step 2: trans-Hexadec-2-enoyl-CoA <=> (S)-3-Hydroxyhexadecanoyl-CoA. (S)-3-Hydroxyhexadecanoyl-CoA <=> trans-Hexadec-2-enoyl-CoA + H2O (R04738, EC 4.2.1.17). Catalysed by enoyl-CoA hydratase: Echs1 (138138006); enoyl-CoA hydratase / long-chain 3-hydroxyacyl-CoA dehydrogenase: Mtpalpha (138130558).
Step 3: (S)-3-Hydroxyhexadecanoyl-CoA <=> 3-Oxopalmitoyl-CoA. (S)-3-Hydroxyhexadecanoyl-CoA + NAD+ <=> 3-Oxopalmitoyl-CoA + NADH + H+ (R04737, EC 1.1.1.211, 1.1.1.35). Catalysed by 3-hydroxyacyl-CoA dehydrogenase: 138139354; enoyl-CoA hydratase / long-chain 3-hydroxyacyl-CoA dehydrogenase: Mtpalpha.
Step 4: 3-Oxopalmitoyl-CoA <=> Tetradecanoyl-CoA + Acetyl-CoA. Tetradecanoyl-CoA + Acetyl-CoA <=> CoA + 3-Oxopalmitoyl-CoA (R03991, EC 2.3.1.16). Catalysed by acetyl-CoA acyltransferase 2: yip2 (138123121); acetyl-CoA acyltransferase: Mtpbeta (138123754).
Step 5: Tetradecanoyl-CoA <=> trans-Tetradec-2-enoyl-CoA. Tetradecanoyl-CoA + FAD <=> trans-Tetradec-2-enoyl-CoA + FADH2 (R03990, EC 1.3.3.6, 1.3.8.9). Catalysed by acyl-CoA oxidase: 138126181; very long chain acyl-CoA dehydrogenase: Acadvl.
Step 6: trans-Tetradec-2-enoyl-CoA <=> (S)-3-Hydroxytetradecanoyl-CoA. (S)-3-Hydroxytetradecanoyl-CoA <=> trans-Tetradec-2-enoyl-CoA + H2O (R04740, EC 4.2.1.17). Catalysed by enoyl-CoA hydratase: Echs1; enoyl-CoA hydratase / long-chain 3-hydroxyacyl-CoA dehydrogenase: Mtpalpha.
Step 7: (S)-3-Hydroxytetradecanoyl-CoA <=> 3-Oxotetradecanoyl-CoA. (S)-3-Hydroxytetradecanoyl-CoA + NAD+ <=> 3-Oxotetradecanoyl-CoA + NADH (R04739, EC 1.1.1.211, 1.1.1.35). Catalysed by 3-hydroxyacyl-CoA dehydrogenase: 138139354; enoyl-CoA hydratase / long-chain 3-hydroxyacyl-CoA dehydrogenase: Mtpalpha.
Step 8: 3-Oxotetradecanoyl-CoA <=> Lauroyl-CoA + Acetyl-CoA. Lauroyl-CoA + Acetyl-CoA <=> CoA + 3-Oxotetradecanoyl-CoA (R03858, EC 2.3.1.16). Catalysed by acetyl-CoA acyltransferase 2: yip2; acetyl-CoA acyltransferase: Mtpbeta.
Step 9: Lauroyl-CoA <=> 2-trans-Dodecenoyl-CoA. Lauroyl-CoA + FAD <=> 2-trans-Dodecenoyl-CoA + FADH2 (R03857, EC 1.3.3.6). Catalysed by acyl-CoA oxidase: 138126181.
Step 10: 2-trans-Dodecenoyl-CoA <=> (S)-3-Hydroxydodecanoyl-CoA. (S)-3-Hydroxydodecanoyl-CoA <=> 2-trans-Dodecenoyl-CoA + H2O (R04170, EC 4.2.1.17). Catalysed by enoyl-CoA hydratase: Echs1; enoyl-CoA hydratase / long-chain 3-hydroxyacyl-CoA dehydrogenase: Mtpalpha.
Step 11: (S)-3-Hydroxydodecanoyl-CoA <=> 3-Oxododecanoyl-CoA. (S)-3-Hydroxydodecanoyl-CoA + NAD+ <=> 3-Oxododecanoyl-CoA + NADH + H+ (R04741, EC 1.1.1.211, 1.1.1.35). Catalysed by 3-hydroxyacyl-CoA dehydrogenase: 138139354; enoyl-CoA hydratase / long-chain 3-hydroxyacyl-CoA dehydrogenase: Mtpalpha.
Step 12: 3-Oxododecanoyl-CoA <=> Decanoyl-CoA + Acetyl-CoA. Decanoyl-CoA + Acetyl-CoA <=> CoA + 3-Oxododecanoyl-CoA (R04742, EC 2.3.1.16). Catalysed by acetyl-CoA acyltransferase 2: yip2; acetyl-CoA acyltransferase: Mtpbeta.
Step 13: Decanoyl-CoA <=> trans-Dec-2-enoyl-CoA. Decanoyl-CoA + FAD <=> trans-Dec-2-enoyl-CoA + FADH2 (R04754, EC 1.3.3.6). Catalysed by acyl-CoA oxidase: 138126181.
Step 14: trans-Dec-2-enoyl-CoA <=> (S)-Hydroxydecanoyl-CoA. (S)-Hydroxydecanoyl-CoA <=> trans-Dec-2-enoyl-CoA + H2O (R04744, EC 4.2.1.17). Catalysed by enoyl-CoA hydratase: Echs1; enoyl-CoA hydratase / long-chain 3-hydroxyacyl-CoA dehydrogenase: Mtpalpha.
Step 15: (S)-Hydroxydecanoyl-CoA <=> 3-Oxodecanoyl-CoA. (S)-Hydroxydecanoyl-CoA + NAD+ <=> 3-Oxodecanoyl-CoA + NADH + H+ (R04743, EC 1.1.1.211, 1.1.1.35). Catalysed by 3-hydroxyacyl-CoA dehydrogenase: 138139354; enoyl-CoA hydratase / long-chain 3-hydroxyacyl-CoA dehydrogenase: Mtpalpha.
Step 16: 3-Oxodecanoyl-CoA <=> Octanoyl-CoA + Acetyl-CoA. Octanoyl-CoA + Acetyl-CoA <=> CoA + 3-Oxodecanoyl-CoA (R03778, EC 2.3.1.16). Catalysed by acetyl-CoA acyltransferase 2: yip2; acetyl-CoA acyltransferase: Mtpbeta.
Step 17: Octanoyl-CoA <=> trans-Oct-2-enoyl-CoA. Octanoyl-CoA + FAD <=> trans-Oct-2-enoyl-CoA + FADH2 (R03777, EC 1.3.3.6). Catalysed by acyl-CoA oxidase: 138126181.
Step 18: trans-Oct-2-enoyl-CoA <=> (S)-3-Hydroxyoctanoyl-CoA. (S)-3-Hydroxyoctanoyl-CoA <=> trans-Oct-2-enoyl-CoA + H2O (R04746, EC 4.2.1.17). Catalysed by enoyl-CoA hydratase: Echs1; enoyl-CoA hydratase / long-chain 3-hydroxyacyl-CoA dehydrogenase: Mtpalpha.
Step 19: (S)-3-Hydroxyoctanoyl-CoA <=> 3-Oxooctanoyl-CoA. (S)-3-Hydroxyoctanoyl-CoA + NAD+ <=> 3-Oxooctanoyl-CoA + NADH + H+ (R04745, EC 1.1.1.211, 1.1.1.35). Catalysed by 3-hydroxyacyl-CoA dehydrogenase: 138139354; enoyl-CoA hydratase / long-chain 3-hydroxyacyl-CoA dehydrogenase: Mtpalpha.
Step 20: 3-Oxooctanoyl-CoA <=> Hexanoyl-CoA + Acetyl-CoA. Hexanoyl-CoA + Acetyl-CoA <=> CoA + 3-Oxooctanoyl-CoA (R04747, EC 2.3.1.16). Catalysed by acetyl-CoA acyltransferase 2: yip2; acetyl-CoA acyltransferase: Mtpbeta.
Step 21: Hexanoyl-CoA <=> trans-Hex-2-enoyl-CoA. Hexanoyl-CoA + FAD <=> trans-Hex-2-enoyl-CoA + FADH2 (R04751, EC 1.3.3.6, 1.3.8.1). Catalysed by acyl-CoA oxidase: 138126181; butyryl-CoA dehydrogenase: Arc42 (138127668), 138138379.
Step 22: trans-Hex-2-enoyl-CoA <=> (S)-Hydroxyhexanoyl-CoA. (S)-Hydroxyhexanoyl-CoA <=> trans-Hex-2-enoyl-CoA + H2O (R04749, EC 4.2.1.17). Catalysed by enoyl-CoA hydratase: Echs1; enoyl-CoA hydratase / long-chain 3-hydroxyacyl-CoA dehydrogenase: Mtpalpha.
Step 23: (S)-Hydroxyhexanoyl-CoA <=> 3-Oxohexanoyl-CoA. (S)-Hydroxyhexanoyl-CoA + NAD+ <=> 3-Oxohexanoyl-CoA + NADH + H+ (R04748, EC 1.1.1.211, 1.1.1.35). Catalysed by 3-hydroxyacyl-CoA dehydrogenase: 138139354; enoyl-CoA hydratase / long-chain 3-hydroxyacyl-CoA dehydrogenase: Mtpalpha.
Step 24: 3-Oxohexanoyl-CoA <=> Butanoyl-CoA + Acetyl-CoA. Acetyl-CoA + Butanoyl-CoA <=> CoA + 3-Oxohexanoyl-CoA (R01177, EC 2.3.1.16, 2.3.1.9). Catalysed by acetyl-CoA C-acetyltransferase: Acat1 (138135605), Acat2 (138139987); acetyl-CoA acyltransferase 2: yip2; acetyl-CoA acyltransferase: Mtpbeta.
Step 25: Butanoyl-CoA <=> Crotonoyl-CoA. Butanoyl-CoA + FAD <=> FADH2 + Crotonoyl-CoA (R01175, EC 1.3.3.6, 1.3.8.1). Catalysed by acyl-CoA oxidase: 138126181; butyryl-CoA dehydrogenase: Arc42, 138138379.
Step 26: Crotonoyl-CoA <=> (S)-3-Hydroxybutanoyl-CoA. (S)-3-Hydroxybutanoyl-CoA <=> Crotonoyl-CoA + H2O (R03026, EC 4.2.1.17). Catalysed by enoyl-CoA hydratase: Echs1; enoyl-CoA hydratase / long-chain 3-hydroxyacyl-CoA dehydrogenase: Mtpalpha.
Step 27: (S)-3-Hydroxybutanoyl-CoA <=> Acetoacetyl-CoA. (S)-3-Hydroxybutanoyl-CoA + NAD+ <=> Acetoacetyl-CoA + NADH + H+ (R01975, EC 1.1.1.35). Catalysed by 3-hydroxyacyl-CoA dehydrogenase: 138139354.
Step 28: Acetoacetyl-CoA <=> Acetyl-CoA. 2 Acetyl-CoA <=> CoA + Acetoacetyl-CoA (R00238, EC 2.3.1.16, 2.3.1.9). Catalysed by acetyl-CoA C-acetyltransferase: Acat1, Acat2; acetyl-CoA acyltransferase 2: yip2; acetyl-CoA acyltransferase: Mtpbeta.

[Fatty acid elongation in mitochondria (module M00085, complete in this genome)]
Step 1: Acyl-CoA + Acetyl-CoA => 3-Oxoacyl-CoA. Acyl-CoA + Acetyl-CoA <=> CoA + 3-Oxoacyl-CoA (R00391, EC 2.3.1.16). Catalysed by acetyl-CoA acyltransferase 2: yip2; acetyl-CoA acyltransferase: Mtpbeta.
Step 2: 3-Oxoacyl-CoA => (3S)-3-Hydroxyacyl-CoA. (3S)-3-Hydroxyacyl-CoA + NAD+ <=> 3-Oxoacyl-CoA + NADH + H+ (R01778, EC 1.1.1.211, 1.1.1.35). Catalysed by 3-hydroxyacyl-CoA dehydrogenase: 138139354; enoyl-CoA hydratase / long-chain 3-hydroxyacyl-CoA dehydrogenase: Mtpalpha.
Step 3: (3S)-3-Hydroxyacyl-CoA => trans-2,3-Dehydroacyl-CoA. (3S)-3-Hydroxyacyl-CoA <=> trans-2,3-Dehydroacyl-CoA + H2O (R02685, EC 4.2.1.17). Catalysed by enoyl-CoA hydratase: Echs1; enoyl-CoA hydratase / long-chain 3-hydroxyacyl-CoA dehydrogenase: Mtpalpha.
Step 4: trans-2,3-Dehydroacyl-CoA => Acyl-CoA. Acyl-CoA + NADP+ <=> trans-2,3-Dehydroacyl-CoA + NADPH + H+ (R07162, EC 1.3.1.38). Catalysed by mitochondrial enoyl-[acyl-carrier protein] reductase / trans-2-enoyl-CoA reductase: 138139302.
Step 5: From the substrate of step 1: Butanoyl-CoA + Acetyl-CoA <=> 3-Oxohexanoyl-CoA. Reaction R01177 (Acat1, Acat2, yip2, Mtpbeta), as in step 24 of module M00087.
Step 6: 3-Oxohexanoyl-CoA <=> (S)-Hydroxyhexanoyl-CoA. Reaction R04748 (138139354, Mtpalpha), as in step 23 of module M00087.
Step 7: (S)-Hydroxyhexanoyl-CoA <=> trans-Hex-2-enoyl-CoA. Reaction R04749 (Echs1, Mtpalpha), as in step 22 of module M00087.
Step 8: trans-Hex-2-enoyl-CoA <=> Hexanoyl-CoA. trans-Hex-2-enoyl-CoA + NADPH + H+ <=> Hexanoyl-CoA + NADP+ (R06985, EC 1.3.1.38). Catalysed by mitochondrial enoyl-[acyl-carrier protein] reductase / trans-2-enoyl-CoA reductase: 138139302.
Step 9: Hexanoyl-CoA + Acetyl-CoA <=> 3-Oxooctanoyl-CoA. Reaction R04747 (yip2, Mtpbeta), as in step 20 of module M00087.
Step 10: 3-Oxooctanoyl-CoA <=> (S)-3-Hydroxyoctanoyl-CoA. Reaction R04745 (138139354, Mtpalpha), as in step 19 of module M00087.
Step 11: (S)-3-Hydroxyoctanoyl-CoA <=> trans-Oct-2-enoyl-CoA. Reaction R04746 (Echs1, Mtpalpha), as in step 18 of module M00087.
Step 12: trans-Oct-2-enoyl-CoA <=> Octanoyl-CoA. Octanoyl-CoA + NADP+ <=> trans-Oct-2-enoyl-CoA + NADPH + H+ (R03776, EC 1.3.1.38). Catalysed by mitochondrial enoyl-[acyl-carrier protein] reductase / trans-2-enoyl-CoA reductase: 138139302.
Step 13: Octanoyl-CoA + Acetyl-CoA <=> 3-Oxodecanoyl-CoA. Reaction R03778 (yip2, Mtpbeta), as in step 16 of module M00087.
Step 14: 3-Oxodecanoyl-CoA <=> (S)-Hydroxydecanoyl-CoA. Reaction R04743 (138139354, Mtpalpha), as in step 15 of module M00087.
Step 15: (S)-Hydroxydecanoyl-CoA <=> trans-Dec-2-enoyl-CoA. Reaction R04744 (Echs1, Mtpalpha), as in step 14 of module M00087.
Step 16: trans-Dec-2-enoyl-CoA <=> Decanoyl-CoA. Decanoyl-CoA + NADP+ <=> trans-Dec-2-enoyl-CoA + NADPH + H+ (R04753, EC 1.3.1.38). Catalysed by mitochondrial enoyl-[acyl-carrier protein] reductase / trans-2-enoyl-CoA reductase: 138139302.
Step 17: Decanoyl-CoA + Acetyl-CoA <=> 3-Oxododecanoyl-CoA. Reaction R04742 (yip2, Mtpbeta), as in step 12 of module M00087.
Step 18: 3-Oxododecanoyl-CoA <=> (S)-3-Hydroxydodecanoyl-CoA. Reaction R04741 (138139354, Mtpalpha), as in step 11 of module M00087.
Step 19: (S)-3-Hydroxydodecanoyl-CoA <=> 2-trans-Dodecenoyl-CoA. Reaction R04170 (Echs1, Mtpalpha), as in step 10 of module M00087.
Step 20: 2-trans-Dodecenoyl-CoA <=> Lauroyl-CoA. Lauroyl-CoA + NADP+ <=> 2-trans-Dodecenoyl-CoA + NADPH + H+ (R03856, EC 1.3.1.38). Catalysed by mitochondrial enoyl-[acyl-carrier protein] reductase / trans-2-enoyl-CoA reductase: 138139302.
Step 21: Lauroyl-CoA + Acetyl-CoA <=> 3-Oxotetradecanoyl-CoA. Reaction R03858 (yip2, Mtpbeta), as in step 8 of module M00087.
Step 22: 3-Oxotetradecanoyl-CoA <=> (S)-3-Hydroxytetradecanoyl-CoA. Reaction R04739 (138139354, Mtpalpha), as in step 7 of module M00087.
Step 23: (S)-3-Hydroxytetradecanoyl-CoA <=> trans-Tetradec-2-enoyl-CoA. Reaction R04740 (Echs1, Mtpalpha), as in step 6 of module M00087.
Step 24: trans-Tetradec-2-enoyl-CoA <=> Tetradecanoyl-CoA. Tetradecanoyl-CoA + NADP+ <=> trans-Tetradec-2-enoyl-CoA + NADPH + H+ (R03989, EC 1.3.1.38). Catalysed by mitochondrial enoyl-[acyl-carrier protein] reductase / trans-2-enoyl-CoA reductase: 138139302.
Step 25: Tetradecanoyl-CoA + Acetyl-CoA <=> 3-Oxopalmitoyl-CoA. Reaction R03991 (yip2, Mtpbeta), as in step 4 of module M00087.
Step 26: 3-Oxopalmitoyl-CoA <=> (S)-3-Hydroxyhexadecanoyl-CoA. Reaction R04737 (138139354, Mtpalpha), as in step 3 of module M00087.
Step 27: (S)-3-Hydroxyhexadecanoyl-CoA <=> trans-Hexadec-2-enoyl-CoA. Reaction R04738 (Echs1, Mtpalpha), as in step 2 of module M00087.
Step 28: trans-Hexadec-2-enoyl-CoA <=> Palmitoyl-CoA. Palmitoyl-CoA + NADP+ <=> trans-Hexadec-2-enoyl-CoA + NADPH + H+ (R01278, EC 1.3.1.38). Catalysed by mitochondrial enoyl-[acyl-carrier protein] reductase / trans-2-enoyl-CoA reductase: 138139302.

[N-glycan precursor biosynthesis (module M00055, complete in this genome)]
Step 1: Dolichyl phosphate <=> N-Acetyl-D-glucosaminyldiphosphodolichol. UDP-N-acetyl-alpha-D-glucosamine + Dolichyl phosphate <=> UMP + N-Acetyl-D-glucosaminyldiphosphodolichol (R05969, EC 2.7.8.15). Catalysed by UDP-N-acetylglucosamine--dolichyl-phosphate N-acetylglucosaminephosphotransferase: Alg7 (138133505).
Step 2: N-Acetyl-D-glucosaminyldiphosphodolichol <=> N,N'-Chitobiosyldiphosphodolichol. UDP-N-acetyl-D-glucosamine + N-Acetyl-D-glucosaminyldiphosphodolichol <=> UDP + N,N'-Chitobiosyldiphosphodolichol (R05970, EC 2.4.1.141). Catalysed by beta-1,4-N-acetylglucosaminyltransferase: 138134959; beta-1,4-N-acetylglucosaminyltransferase: Alg14 (138138635).
Step 3: N,N'-Chitobiosyldiphosphodolichol <=> (GlcNAc)2 (Man)1 (PP-Dol)1. GDP-D-mannose + N,N'-Chitobiosyldiphosphodolichol <=> GDP + G00003 (R05972, EC 2.4.1.142). Catalysed by beta-1,4-mannosyltransferase: Alg1 (138125091).
Step 4: (GlcNAc)2 (Man)1 (PP-Dol)1 <=> (GlcNAc)2 (Man)2 (PP-Dol)1. GDP-D-mannose + G00003 <=> GDP + G00004 (R05973, EC 2.4.1.132). Catalysed by alpha-1,3/alpha-1,6-mannosyltransferase: Alg2 (138131126).
Step 5: (GlcNAc)2 (Man)2 (PP-Dol)1 <=> (GlcNAc)2 (Man)3 (PP-Dol)1. GDP-D-mannose + G00004 <=> GDP + G00005 (R06238, EC 2.4.1.257). Catalysed by alpha-1,3/alpha-1,6-mannosyltransferase: Alg2.
Step 6: (GlcNAc)2 (Man)3 (PP-Dol)1 <=> (GlcNAc)2 (Man)4 (PP-Dol)1. G00005 + GDP-D-mannose <=> G10526 + GDP (R06127, EC 2.4.1.131). Catalysed by alpha-1,2-mannosyltransferase: Alg11 (138128888).
Step 7: (GlcNAc)2 (Man)4 (PP-Dol)1 <=> (GlcNAc)2 (Man)5 (PP-Dol)1. G10526 + GDP-D-mannose <=> G00006 + GDP (R06128, EC 2.4.1.131). Catalysed by alpha-1,2-mannosyltransferase: Alg11.
Step 8: (GlcNAc)2 (Man)5 (PP-Dol)1 <=> (GlcNAc)2 (Man)6 (PP-Dol)1. Dolichyl phosphate D-mannose + G00006 <=> Dolichyl phosphate + G10595 (R06258, EC 2.4.1.258). Catalysed by alpha-1,3-mannosyltransferase: Alg3 (138129256).
Step 9: (GlcNAc)2 (Man)6 (PP-Dol)1 <=> (GlcNAc)2 (Man)7 (PP-Dol)1. Dolichyl phosphate D-mannose + G10595 <=> Dolichyl phosphate + G10596 (R06259, EC 2.4.1.259). Catalysed by alpha-1,2-mannosyltransferase: Alg9 (138130575).
Step 10: (GlcNAc)2 (Man)7 (PP-Dol)1 <=> (GlcNAc)2 (Man)8 (PP-Dol)1. Dolichyl phosphate D-mannose + G10596 <=> Dolichyl phosphate + G10597 (R06260, EC 2.4.1.260). Catalysed by alpha-1,6-mannosyltransferase: Alg12 (138124269).
Step 11: (GlcNAc)2 (Man)8 (PP-Dol)1 <=> (GlcNAc)2 (Man)9 (PP-Dol)1. Dolichyl phosphate D-mannose + G10597 <=> Dolichyl phosphate + G00007 (R06261, EC 2.4.1.261). Catalysed by alpha-1,2-mannosyltransferase: Alg9.
Step 12: From the substrate of step 1: Dolichyl phosphate <=> Dolichyl beta-D-glucosyl phosphate. UDP-glucose + Dolichyl phosphate <=> UDP + Dolichyl beta-D-glucosyl phosphate (R01005, EC 2.4.1.117). Catalysed by dolichyl-phosphate beta-glucosyltransferase: wol (138133959).
Step 13: Dolichyl beta-D-glucosyl phosphate + (GlcNAc)2 (Man)9 (PP-Dol)1 <=> (Glc)1 (GlcNAc)2 (Man)9 (PP-Dol)1. Dolichyl D-glucosyl phosphate + G00007 <=> Dolichyl phosphate + G10598 (R06262, EC 2.4.1.267). Catalysed by alpha-1,3-glucosyltransferase: gny (138128849).
Step 14: (Glc)1 (GlcNAc)2 (Man)9 (PP-Dol)1 <=> (Glc)2 (GlcNAc)2 (Man)9 (PP-Dol)1. Dolichyl D-glucosyl phosphate + G10598 <=> Dolichyl phosphate + G10599 (R06263, EC 2.4.1.265). Catalysed by alpha-1,3-glucosyltransferase: xit (138135893).
Step 15: (Glc)2 (GlcNAc)2 (Man)9 (PP-Dol)1 <=> (Glc)3 (GlcNAc)2 (Man)9 (PP-Dol)1. Dolichyl D-glucosyl phosphate + G10599 <=> Dolichyl phosphate + G00008 (R06264, EC 2.4.1.256). Catalysed by alpha-1,2-glucosyltransferase: Alg10 (138139861).

[Pentose phosphate pathway (Pentose phosphate cycle) (module M00004, complete in this genome)]
Step 1: beta-D-Glucose 6-phosphate <=> D-Glucono-1,5-lactone 6-phosphate. beta-D-Glucose 6-phosphate + NADP+ <=> D-Glucono-1,5-lactone 6-phosphate + NADPH + H+ (R02736, EC 1.1.1.363, 1.1.1.49). Catalysed by glucose-6-phosphate 1-dehydrogenase: Zw (138140116). Alternatively: beta-D-Glucose 6-phosphate + NAD+ <=> D-Glucono-1,5-lactone 6-phosphate + NADH + H+ (R10907, EC 1.1.1.363). Catalysed by glucose-6-phosphate 1-dehydrogenase: Zw.
Step 2: D-Glucono-1,5-lactone 6-phosphate <=> 6-Phospho-D-gluconate. D-Glucono-1,5-lactone 6-phosphate + H2O <=> 6-Phospho-D-gluconate (R02035, EC 3.1.1.31). Catalysed by 6-phosphogluconolactonase: Pgls (138138106).
Step 3: 6-Phospho-D-gluconate <=> D-Ribulose 5-phosphate. 6-Phospho-D-gluconate + NADP+ <=> D-Ribulose 5-phosphate + CO2 + NADPH + H+ (R01528, EC 1.1.1.44). Catalysed by 6-phosphogluconate dehydrogenase: Pgd (138131388). Alternatively: 6-Phospho-D-gluconate + NAD+ <=> D-Ribulose 5-phosphate + CO2 + NADH + H+ (R10221, EC 1.1.1.343). Catalysed by 6-phosphogluconate dehydrogenase: Pgd.
Step 4: D-Ribulose 5-phosphate <=> D-Xylulose 5-phosphate (R01529, EC 5.1.3.1). Catalysed by ribulose-phosphate 3-epimerase: Rpe (138136825).
Step 5: From the product of step 3: D-Ribulose 5-phosphate <=> D-Ribose 5-phosphate. D-Ribose 5-phosphate <=> D-Ribulose 5-phosphate (R01056, EC 5.3.1.6). Catalysed by ribose 5-phosphate isomerase A: Rpi (138133233).
Step 6: D-Ribose 5-phosphate + D-Xylulose 5-phosphate <=> Sedoheptulose 7-phosphate + D-Glyceraldehyde 3-phosphate. Sedoheptulose 7-phosphate + D-Glyceraldehyde 3-phosphate <=> D-Ribose 5-phosphate + D-Xylulose 5-phosphate (R01641, EC 2.2.1.1). Catalysed by transketolase: 138140202.
Step 7: Sedoheptulose 7-phosphate + D-Glyceraldehyde 3-phosphate <=> D-Erythrose 4-phosphate + D-Fructose 6-phosphate (R08575, EC 2.2.1.2). Catalysed by transaldolase: Taldo (138134623).
Step 8: D-Erythrose 4-phosphate + D-Xylulose 5-phosphate <=> D-Fructose 6-phosphate + D-Glyceraldehyde 3-phosphate. D-Fructose 6-phosphate + D-Glyceraldehyde 3-phosphate <=> D-Erythrose 4-phosphate + D-Xylulose 5-phosphate (R01067, EC 2.2.1.1). Catalysed by transketolase: 138140202.
Step 9: D-Fructose 6-phosphate <=> alpha-D-Glucose 6-phosphate. alpha-D-Glucose 6-phosphate <=> D-Fructose 6-phosphate (R13199, EC 5.3.1.9). Catalysed by glucose-6-phosphate isomerase: Pgi (138124301).
Step 10: alpha-D-Glucose 6-phosphate <=> beta-D-Glucose 6-phosphate (R02739, EC 5.1.3.15, 5.3.1.9). Catalysed by glucose-6-phosphate 1-epimerase: 138139938; glucose-6-phosphate isomerase: Pgi.

[Lysine degradation, lysine => saccharopine => acetoacetyl-CoA (module M00032, complete in this genome)]
Step 1: L-Lysine <=> N6-(L-1,3-Dicarboxypropyl)-L-lysine. N6-(L-1,3-Dicarboxypropyl)-L-lysine + NADP+ + H2O <=> L-Lysine + 2-Oxoglutarate + NADPH + H+ (R00716, EC 1.5.1.8). Catalysed by alpha-aminoadipic semialdehyde synthase: LKRSDH (138127038).
Step 2: N6-(L-1,3-Dicarboxypropyl)-L-lysine <=> L-2-Aminoadipate 6-semialdehyde. N6-(L-1,3-Dicarboxypropyl)-L-lysine + NAD+ + H2O <=> L-Glutamate + L-2-Aminoadipate 6-semialdehyde + NADH + H+ (R02313, EC 1.5.1.9). Catalysed by alpha-aminoadipic semialdehyde synthase: LKRSDH.
Step 3: L-2-Aminoadipate 6-semialdehyde <=> L-2-Aminoadipate. L-2-Aminoadipate 6-semialdehyde + NAD+ + H2O <=> L-2-Aminoadipate + NADH + H+ (R03102, EC 1.2.1.31). Catalysed by aldehyde dehydrogenase family 7 member A1: Aldh7A1 (138136647). Alternatively: L-2-Aminoadipate 6-semialdehyde + NADP+ + H2O <=> L-2-Aminoadipate + NADPH + H+ (R03103, EC 1.2.1.31). Catalysed by aldehyde dehydrogenase family 7 member A1: Aldh7A1.
Step 4: L-2-Aminoadipate <=> 2-Oxoadipate. L-2-Aminoadipate + 2-Oxoglutarate <=> 2-Oxoadipate + L-Glutamate (R01939, EC 2.6.1.39). Catalysed by kynurenine/2-aminoadipate aminotransferase: 138123707.
Step 5: 2-Oxoadipate + Enzyme N6-(lipoyl)lysine => [Dihydrolipoyllysine-residue succinyltransferase] S-glutaryldihydrolipoyllysine. 2-Oxoadipate + Enzyme N6-(lipoyl)lysine <=> [Dihydrolipoyllysine-residue succinyltransferase] S-glutaryldihydrolipoyllysine + CO2 (R01940, EC 1.2.4.-). Catalysed by 2-oxoadipate dehydrogenase E1 component: 138124601. Alternatively: 2-Oxoadipate + Thiamin diphosphate <=> 4-Carboxy-1-hydroxybutyryl-ThPP + CO2 (R13166, EC 1.2.4.-). Catalysed by 2-oxoadipate dehydrogenase E1 component: 138124601. Then: 4-Carboxy-1-hydroxybutyryl-ThPP + Enzyme N6-(lipoyl)lysine <=> [Dihydrolipoyllysine-residue succinyltransferase] S-glutaryldihydrolipoyllysine + Thiamin diphosphate (R13167, EC 1.2.4.-). Catalysed by 2-oxoadipate dehydrogenase E1 component: 138124601.
Step 6: [Dihydrolipoyllysine-residue succinyltransferase] S-glutaryldihydrolipoyllysine => Glutaryl-CoA. Glutaryl-CoA + Enzyme N6-(dihydrolipoyl)lysine <=> CoA + [Dihydrolipoyllysine-residue succinyltransferase] S-glutaryldihydrolipoyllysine (R02571, EC 2.3.1.61). Catalysed by 2-oxoglutarate dehydrogenase E2 component (dihydrolipoamide succinyltransferase): 138123214.
Alternative to steps 5-6: 2-Oxoadipate <=> Glutaryl-CoA. 2-Oxoadipate + CoA + NAD+ <=> Glutaryl-CoA + CO2 + NADH + H+ (R01933, EC 1.2.1.-). Catalysed by dihydrolipoyl dehydrogenase: 138125443; 2-oxoglutarate dehydrogenase E2 component (dihydrolipoamide succinyltransferase): 138123214; 2-oxoadipate dehydrogenase E1 component: 138124601.
Step 7: New starting compound: Enzyme N6-(dihydrolipoyl)lysine <=> Enzyme N6-(lipoyl)lysine. Enzyme N6-(dihydrolipoyl)lysine + NAD+ <=> Enzyme N6-(lipoyl)lysine + NADH + H+ (R07618, EC 1.8.1.4). Catalysed by dihydrolipoyl dehydrogenase: 138125443.
Step 8: From the product of step 6: Glutaryl-CoA <=> Crotonoyl-CoA. Glutaryl-CoA + Electron-transferring flavoprotein <=> Crotonoyl-CoA + Reduced electron-transferring flavoprotein + CO2 (R02488, EC 1.3.8.6). Catalysed by glutaryl-CoA dehydrogenase: 138139785.
Step 9: Crotonoyl-CoA <=> (S)-3-Hydroxybutanoyl-CoA. Reaction R03026 (Echs1, Mtpalpha), as in step 26 of module M00087.
Step 10: (S)-3-Hydroxybutanoyl-CoA <=> Acetoacetyl-CoA. Reaction R01975 (138139354), as in step 27 of module M00087.
